Exopolysaccharide biosynthesis - Listeria monocytogenes CLIP 80459 (serotype 4b)
KEGG pathway lmc00543
Organism: Listeria monocytogenes CLIP 80459 (serotype 4b) (Prokaryotes > Bacteria > Bacilli > Listeria)
Derived from the reference map by orthology, which does not show that the pathway is active here.
Class: Metabolism > Glycan biosynthesis and metabolism

Extracellular polysaccharides or exopolysaccharides (EPS) are diverse macromolecules synthesized by microorganisms and secreted into the surrounding environment. Major parts of biofilms for bacterial communities are formed by exopolysaccharides, such as colonic acid, alginate, Psl polysaccharide, poly-N-acetyl-glucosamine and vibrio polysaccharide. Other examples of EPSs include amylovoran and stewartan in plant-pathogenic bacteria, as well as industrially used xanthan.

Genes
* Lm4b_00979: Putative undacaprenyl-phosphate N-acetylglucosaminyltransferase [K02851; EC 2.7.8.33, 2.7.8.35]
* Lm4b_02488: Putative TagO teichoic acid linkage unit synthesis protein [K02851; EC 2.7.8.33, 2.7.8.35]
* cysE (Lm4b_00258): Putative serine O-acetyltransferase [K00640; EC 2.3.1.30]
